Citric acid cycle in Mus musculus
Subsystem of mCADRE_iMiceBrain (BaloniLab/iMiceBrain), a genome-scale metabolic model of Mus musculus. It holds 12 reactions and 20 genes.

1. Citrate synthase, EC 2.3.3.1, 2.3.3.16, 2.3.3.3
   H2O + Acetyl Coenzyme A + Oxaloacetate → H+ + CoA + Citrate  (mitochondrion)
   Genes: Cs

2. Aconitate hydratase, EC 4.2.1.3
   Citrate ⇌ Isocitric Acid  (mitochondrion)
   Genes: Aco2 or Aco1

3. Isocitrate dehydrogenase  NADP, EC 1.1.1.42
   NADP+ + Isocitric Acid ⇌ NADPH + 2-Oxoglutarate + CO2  (mitochondrion)
   Genes: Idh2

4. 2-oxoglutarate dehydrogenase, EC 1.2.1.52, 1.2.4.2, 1.8.1.4, 2.3.1.61
   2-Oxoglutarate + CoA + NAD+ → CO2 + NADH + Succinyl Coenzyme A  (mitochondrion)
   Genes: Ogdh and Dld and Pdhx and Dlst

5. Succinyl-CoA ligase (GDP-forming), EC 6.2.1.4
   CoA + GTP + Succinate ⇌ Orthophosphate + GDP + Succinyl Coenzyme A  (mitochondrion)
   Genes: Suclg1 and Suclg2

6. L alanine transaminase  mitochondrial, EC 2.6.1.2
   2-Oxoglutarate + L-Alanine ⇌ L-Glutamate + Pyruvate  (mitochondrion)
   Genes: Gpt2 or Gpt

7. Succinate:Ubiquinone Oxidoreductase
   Ubiquinone-10 + Succinate → Ubiquinol-10 + Fumarate  (mitochondrion)
   Genes: Sdha and Sdhb and Sdhc and Sdhd

8. Fumarase  mitochondrial, EC 4.2.1.2
   H2O + Fumarate ⇌ (S)-Malate  (mitochondrion)
   Genes: Fh1

9. Malate dehydrogenase  peroxisomal, EC 1.1.1.299, 1.1.1.37
   NAD+ + (S)-Malate ⇌ H+ + NADH + Oxaloacetate  (peroxisome)

10. Aconitate hydratase, EC 4.2.1.3
   Citrate ⇌ Isocitric Acid  (cytoplasm)
   Genes: Ireb2 or Aco1

11. Fumarase, EC 4.2.1.2
   H2O + Fumarate ⇌ (S)-Malate  (cytoplasm)
   Genes: Fh1

12. Malate dehydrogenase, EC 1.1.1.299, 1.1.1.37
   NAD+ + (S)-Malate ⇌ H+ + NADH + Oxaloacetate  (cytoplasm)
   Genes: Mdh1b or Mdh1